One subsystem of Path2Models BMID000000142301, a genome-scale metabolic model of Treponema pallidum subsp. pallidum str. Mexico A: 9 reactions and 5 genes.
The model assigns no subsystems; reactions are grouped by the KEGG pathway of their KEGG reaction, so a group may be only a fragment of its pathway. Arrows are two-way because the pipeline did not curate directions.

reaction | equation | compartment | EC | gene rule | PMID
D-fructose-1,6-bisphosphate D-glyceraldehyde-3-phosphate-lyase (glycerone-phosphate-forming) | D-fructofuranose 1,6-bisphosphate(4-) <-> D-glyceraldehyde 3-phosphate + glycerone phosphate | intracellular | 4.1.2.13 | TPAMA_0662 | -
D-glyceraldehyde-3-phosphate aldose-ketose-isomerase | glycerone phosphate <-> D-glyceraldehyde 3-phosphate | intracellular | 5.3.1.1 | TPAMA_0537 | -
D-Fructose 1-phosphate D-glyceraldehyde-3-phosphate-lyase | D-glyceraldehyde + glycerone phosphate <-> D-fructofuranose 1-phosphate(2-) | intracellular | 4.1.2.13 | TPAMA_0662 | -
ATP:D-fructose-6-phosphate 1-phosphotransferase | H(+) + D-fructofuranose 1,6-bisphosphate(4-) + ADP <-> ATP + beta-D-fructofuranose 6-phosphate(2-) | intracellular | 2.7.1.11 | TPAMA_0108 | -
ATP:D-fructose 6-phosphotransferase | H(+) + ADP + beta-D-fructofuranose 6-phosphate(2-) <-> beta-D-fructofuranose + ATP | intracellular | 2.7.1.1, 2.7.1.4 | TPAMA_0505 | -
diphosphate:D-fructose-6-phosphate 1-phosphotransferase | H(+) + D-fructofuranose 1,6-bisphosphate(4-) + phosphate <-> diphosphate(3-) + beta-D-fructofuranose 6-phosphate(2-) | intracellular | 2.7.1.90 | TPAMA_0542 or TPAMA_0108 | -
D-Fructose-1,6-bisphosphate 1-phosphohydrolase | H2O + D-fructofuranose 1,6-bisphosphate(4-) <-> beta-D-fructofuranose 6-phosphate(2-) + phosphate | intracellular | 3.1.3.11 | TPAMA_0108 | -
ATP:D-mannose 6-phosphotransferase | H(+) + D-mannopyranose 6-phosphate(2-) + ADP <-> D-mannopyranose + ATP | intracellular | 2.7.1.1, 2.7.1.7 | TPAMA_0505 | -
Protein-N(pai)-phosphohistidine:sugar N(pai)-phosphotransferase | 2 H(+) + D-mannopyranose 6-phosphate(2-) + Protein histidine <-> D-mannopyranose + Protein N(pi)-phospho-L-histidine | intracellular | 2.7.1.69 | TPAMA_0505 | -

Subsystem: Fructose and mannose metabolism